Peptidoglycan biosynthesis in Prevotella sp. CAG:1185 (metagenomic species pangenome msp_0789)
Subsystem of Gut microbiome atlas model msp_0789, a genome-scale metabolic model of Prevotella sp. CAG:1185 (metagenomic species pangenome msp_0789). It holds 10 reactions.
The model file names no subsystems; reactions are grouped by the subsystem or pathway that their identifiers have in BiGG, VMH, KEGG or MetaCyc, so a group may be only a fragment of its pathway.

reaction | equation | compartment | EC | gene rule | PMID
UDP-N-acetylmuramoyl-L-alanyl-D-glutamyl-L-lysine:alanyl-D-alanine | ATP + Ala-Ala + UDP-N-acetylmuramoyl-L-alanyl-D-glutamyl-L-lysine -> ADP + Phosphate + H+ + UDP-N-acetylmuramoyl-L-alanyl-D-glutamyl-L-lysyl-D-alanyl-D-alanine | cytosol | 6.3.2.10 | - | -
UDP-N-acetylmuramoyl-L-alanyl-D-glutamyl-L-lysine:alanyl-D-alanine | ATP + Ala-Ala + UDP-N-acetylmuramoyl-L-alanyl-gamma-D-glutamyl-L-lysine -> ADP + Phosphate + H+ + UDPMurAc(oyl-L-Ala-D-gamma-Glu-L-Lys-D-Ala-D-Ala) | cytosol | 6.3.2.10 | - | -
UDPMurAc(oyl-L-Ala-D-gamma-Glu-L-Lys-D-Ala-D-Ala):undecaprenyl- | Undecaprenylphosphate + UDPMurAc(oyl-L-Ala-D-gamma-Glu-L-Lys-D-Ala-D-Ala) <-> UMP + MurAc(oyl-L-Ala-D-gamma-Glu-L-Lys-D-Ala-D-Ala)-diphospho- undecaprenol | cytosol | 2.7.8.13 | - | -
UDPMurAc(oyl-L-Ala-D-gamma-Glu-L-Lys-D-Ala-D-Ala):undecaprenyl- | Undecaprenylphosphate + UDP-N-acetylmuramoyl-L-alanyl-D-glutamyl-6-carboxy-L-lysyl-D-alanyl- D-alanine <-> UMP + Undecaprenyl-diphospho-N-acetylmuramoyl-L-alanyl-D-glutamyl-meso-2-6-diaminopimeloyl-D-alanyl-D-alanine | cytosol | 2.7.8.13 | - | -
UDP-N-acetylglucosamine-N-acetylmuramyl-(pentapeptide)pyrophosphoryl-undecaprenol N-acetylglucosamine transferase | UDP-N-acetylglucosamine + Undecaprenyl-diphospho-N-acetylmuramoyl-L-alanyl-D-glutamyl-meso-2-6-diaminopimeloyl-D-alanyl-D-alanine <-> UDP + Undecaprenyl-diphospho-N-acetylmuramoyl--N-acetylglucosamine-L-ala-D-glu-meso-2-6-diaminopimeloyl-D-ala-D-ala | cytosol | 2.4.1.227 | - | -
UDP-N-acetylglucosamine-N-acetylmuramyl-(pentapeptide)pyrophosphoryl-undecaprenol N-acetylglucosamine transferase | UDP-N-acetylglucosamine + MurAc(oyl-L-Ala-D-gamma-Glu-L-Lys-D-Ala-D-Ala)-diphospho- undecaprenol <-> UDP + Undecaprenyl-diphospho-N-acetylmuramoyl-(N-acetylglucosamine)-L-alanyl-gamma-D-glutamyl-L-lysyl-D-alanyl-D-alanine | cytosol | 2.4.1.227 | - | -
Undecaprenyl-diphospho-N-acetylmuramoyl-(N-acetylglucosamine)- | ATP + NH3 + Undecaprenyl-diphospho-N-acetylmuramoyl-(N-acetylglucosamine)-L-alanyl-gamma-D-glutamyl-L-lysyl-D-alanyl-D-alanine -> ADP + Phosphate + H+ + Undecaprenyl-diphospho-N-acetylmuramoyl-(N-acetylglucosamine)-L-alanyl-D-isoglutaminyl-L-lysyl-D-alanyl-D-alanine | cytosol | 6.3.1.2 | - | -
glycyl-tRNA:undecaprenyl-diphospho-N-acetylmuramoyl-(N-acetylglucosamine)-L-alanyl-D-isoglutaminyl-L-lysyl-D-alanyl-D-alanine N6-glycyltransferase | Undecaprenyl-diphospho-N-acetylmuramoyl-(N-acetylglucosamine)-L-alanyl-D-isoglutaminyl-L-lysyl-D-alanyl-D-alanine + Glycyl-tRNA(Gly) <-> tRNA(Gly) + Und-PP-MurNAc-(GlcNAc)-L-Ala-D-isoglutaminyl-L-Lys-(Gly)-D-Ala-D-Ala | cytosol | 2.3.2.- | - | -
L-alanyl-tRNA:undecaprenyl-diphospho-N-acetylmuramoyl-(N-acetylglucosamine)-L-alanyl-gamma-D-glutamyl-L-lysyl-D-alanyl-D-alanine N6-alanyltransferase | Undecaprenyl-diphospho-N-acetylmuramoyl-(N-acetylglucosamine)-L-alanyl-gamma-D-glutamyl-L-lysyl-D-alanyl-D-alanine + L-Alanyl-tRNA <-> tRNA(Ala) + Undecaprenyl-diphospho-N-acetylmuramoyl-(N-acetylglucosamine)-L-alanyl-gamma-D-glutamyl-L-lysyl-(L-alanyl)-D-alanyl-D-alanine | cytosol | 2.3.2.10 | - | -
Undecaprenyl-diphosphate phosphohydrolase | H2O + Bactoprenyl diphosphate -> Phosphate + H+ + Undecaprenylphosphate | cytosol | 3.6.1.27 | - | -